De Novo Triacylglycerol Biosynthesis TG(22:0/i-24:0/a-15:0) (PW163364)

Organism: Bos taurus
Category: Metabolic
Propagated by homology from PW037713

Reactions among these elements
1. Dihydroxyacetone phosphate + NADH => Glycerol 3-phosphate + NAD; catalysed by Glycerol-3-phosphate dehydrogenase [NAD(+)], cytoplasmic (GPD1)
2. Docosanoyl-CoA + Glycerol 3-phosphate => Coenzyme A + LysoPA(22:0/0:0); catalysed by Glycerol-3-phosphate acyltransferase (GNPAT)
3. LysoPA(22:0/0:0) + Isotetracosanoyl-CoA => Coenzyme A + PA(22:0/i-24:0); catalysed by 1-Acyl-sn-glycerol-3-phosphate acyltransferase (AGPAT1)
4. PA(22:0/i-24:0) + Water => DG(22:0/i-24:0/0:0) + Phosphate; catalysed by Phosphatidate phosphatase
5. DG(22:0/i-24:0/0:0) + Anteisopentadecanoyl-CoA => TG(22:0/i-24:0/a-15:0) + Coenzyme A; catalysed by Diacylglycerol O-acyltransferase

Proteins
Glycerol-3-phosphate dehydrogenase [NAD(+)], cytoplasmic (GPD1, Q5EA88)

Metabolites
Anteisopentadecanoyl-CoA; Coenzyme A; DG(22:0/i-24:0/0:0); Dihydroxyacetone phosphate; Docosanoyl-CoA; Glycerol 3-phosphate; Hydrogen Ion; Isotetracosanoyl-CoA; LysoPA(22:0/0:0); NAD; NADH; PA(22:0/i-24:0); Phosphate; TG(22:0/i-24:0/a-15:0); Water

Summary
A triglyceride (TG, triacylglycerol, TAG, or triacylglyceride) is an ester derived from glycerol and three fatty acids. Triglycerides are the main constituents of body fat in humans and other animals, as well as vegetable fat. They are also present in the blood to enable the bidirectional transference of adipose fat and blood glucose from the liver, and are a major component of human skin oils. (Wikipedia) De novo biosynthesis of triglycerides is also known as the phosphatidic acid pathway, and it is mainly associated with the liver and adipose tissue. All membrane-localized enzymes are coloured dark green in the image. First, dihydroxyacetone phosphate (or glycerone phosphate) from glycolysis is used by the cytosolic enzyme glycerol-3-phosphate dehydrogenase [NAD(+)] to synthesize sn-glycerol 3-phosphate. Second, the mitochondrial outer membrane enzyme glycerol-3-phosphate acyltransferase esterifies an acyl-group to the sn-1 position of sn-glycerol 3-phosphate to form 1-acyl-sn-glycerol 3-phosphate (lysophosphatidic acid or LPA). The next three steps are localized to the endoplasmic reticulum membrane. The enzyme 1-acyl-sn-glycerol-3-phosphate acyltransferase converts LPA into phosphatidic acid (1,2-diacyl-sn-glycerol 3-phosphate) by esterifying an acyl-group to the sn-2 position of the glycerol backbone. Next, magnesium-dependent phosphatidate phosphatase catalyzes the conversion of phosphatidic acid into diacylglycerol. Last, the enzyme diacylglycerol O-acyltransferase synthesizes triacylglycerol from diacylglycerol and a fatty acyl-CoA.